ppGpp biosynthesis in an organism or community that the file does not name
Subsystem of filtered-Reactions.tbl (DriesClose/Validation-PaRMMoSaHN), a genome-scale metabolic model of an organism or community that the file does not name. It holds 15 reactions and 2 genes.

1. ATP:2'-deoxy-5-hydroxymethylcytidine-5'-diphosphate phosphotransferase, EC 2.7.4.6
   ATP + 2'-Deoxy-5-hydroxymethylcytidine-5'-diphosphate <-> ADP + 2'-Deoxy-5-hydroxymethylcytidine-5'-triphosphate  (cytosol)
   Genes: NOEMGP_16245

2. ATP:UDP phosphotransferase, EC 2.7.4.6
   ATP + UDP <-> ADP + UTP  (cytosol)
   Genes: NOEMGP_16245

3. ATP:GDP phosphotransferase, EC 2.7.4.6
   ATP + GDP <-> ADP + GTP  (cytosol)
   Genes: NOEMGP_16245

4. ATP:nucleoside-diphosphate phosphotransferase, EC 2.7.4.6
   ATP + NDP <-> ADP + NTP  (cytosol)
   Genes: NOEMGP_16245

5. ATP:GTP 3'-diphosphotransferase, EC 2.7.6.5
   ATP + GTP -> 2 H+ + AMP + Guanosine 5'-triphosphate,3'-diphosphate  (cytosol)
   Genes: NOEMGP_18010

6. ATP:CDP phosphotransferase, EC 2.7.4.6
   ATP + CDP <-> ADP + CTP  (cytosol)
   Genes: NOEMGP_16245

7. ATP:IDP phosphotransferase, EC 2.7.4.6
   ATP + IDP <-> ADP + ITP  (cytosol)
   Genes: NOEMGP_16245

8. ATP:dADP phosphotransferase, EC 2.7.4.6
   ATP + dADP <-> ADP + dATP  (cytosol)
   Genes: NOEMGP_16245

9. ATP:dGDP phosphotransferase, EC 2.7.4.6
   ATP + dGDP <-> ADP + dGTP  (cytosol)
   Genes: NOEMGP_16245

10. ATP:dTDP phosphotransferase, EC 2.7.4.6
   ATP + dTDP <-> ADP + TTP  (cytosol)
   Genes: NOEMGP_16245

11. ATP:dCDP phosphotransferase, EC 2.7.4.6
   ATP + dCDP <-> ADP + dCTP  (cytosol)
   Genes: NOEMGP_16245

12. ATP:dUDP phosphotransferase, EC 2.7.4.6
   ATP + dUDP <-> ADP + dUTP  (cytosol)
   Genes: NOEMGP_16245

13. ATP:dIDP phosphotransferase, EC 2.7.4.6
   ATP + dIDP <-> ADP + dITP  (cytosol)
   Genes: NOEMGP_16245

14. GDP diphosphokinase, EC 2.7.6.5
   ATP + GDP -> 2 H+ + AMP + Guanosine 3',5'-bis(diphosphate)  (cytosol)
   Genes: NOEMGP_18010

15. guanosine-3',5'-bis(diphosphate) 3'-diphosphohydrolase, EC 3.1.7.2
   H2O + Guanosine 3',5'-bis(diphosphate) -> PPi + GDP  (cytosol)
   Genes: NOEMGP_18010